One subsystem of Diaphorobacter-nitroreducens (paromita98/RECONSTRUCTION-OF-GENOME-SCALE-METABOLIC-MODEL), a genome-scale metabolic model of Diaphorobacter nitroreducens: 4 reactions and 7 genes.

reaction | equation | compartment | EC | gene rule | PMID
4-Hydroxymuconic-semialdehyde:NAD+ oxidoreductase | H2O + NAD + 4-Hydroxymuconic semialdehyde → 2 H+ + NADH + Maleylacetate | cytosol | 1.2.1.61 | NZ_CP016278_1_1146172_1147626 or NZ_CP016278_1_1242320_1243795 or NZ_CP016278_1_2094797_2096215 or NZ_CP016278_1_2209637_2208204 or NZ_CP016278_1_747200_745962 | -
3-oxoadipate:NAD+ oxidoreductase | H+ + NADH + Maleylacetate → NAD + 3-Oxoadipate | cytosol | 1.3.1.32 | NZ_CP016278_1_1146172_1147626 or NZ_CP016278_1_1242320_1243795 or NZ_CP016278_1_2094797_2096215 or NZ_CP016278_1_2209637_2208204 or NZ_CP016278_1_470053_468872 or NZ_CP016278_1_747386_745956 | -
3-oxoadipate:NADP+ oxidoreductase | H+ + NADPH + Maleylacetate → NADP + 3-Oxoadipate | cytosol | 1.3.1.32 | NZ_CP016278_1_1146172_1147626 or NZ_CP016278_1_1242320_1243795 or NZ_CP016278_1_2094797_2096215 or NZ_CP016278_1_2209637_2208204 or NZ_CP016278_1_470053_468872 or NZ_CP016278_1_747386_745956 | -
maleylacetate reductase | H+ + NADH + 5-Methylmaleylacetate → NAD + 2-Methyl-3-oxoadipate | cytosol | 1.3.1.32 | NZ_CP016278_1_1146172_1147626 or NZ_CP016278_1_1242320_1243795 or NZ_CP016278_1_2094797_2096215 or NZ_CP016278_1_2209637_2208204 or NZ_CP016278_1_470053_468872 or NZ_CP016278_1_747386_745956 | -

Subsystem: 4-hydroxyacetophenone degradation